ethanol degradation II in an organism or community that the file does not name
Subsystem of SRR22360839_bin.5 (ParkinsonLab/Chicken_microbiome), a genome-scale metabolic model of an organism or community that the file does not name. It holds 23 reactions and 2 genes.

1. 2,5-dioxopentanoate:NADP+ 5-oxidoreductase, EC 1.2.1.26
   H2O + NADP + 2,5-Dioxopentanoate <-> 2 H+ + NADPH + 2-Oxoglutarate  (cytosol)
   Genes: k141_16491_4642_3218

2. Acetaldehyde:NAD+ oxidoreductase, EC 1.2.1.5
   H2O + NAD + Acetaldehyde -> 2 H+ + NADH + Acetate  (cytosol)
   Genes: k141_16491_4642_3218

3. 3-aminopropanal:NAD+ oxidoreductase, EC 1.2.1.19, 1.5.1.35
   2 H+ + NADH + beta-Alanine <-> H2O + NAD + 3-Aminopropanal  (cytosol)
   Genes: k141_16491_4642_3218

4. D-Glyceraldehyde:NAD+ oxidoreductase, EC 1.2.1.3, 1.1.1.70
   H2O + NAD + D-Glyceraldehyde -> 2 H+ + NADH + Glycerate  (cytosol)
   Genes: k141_16491_4642_3218

5. 4-Aminobutyraldehyde:NAD+ oxidoreductase, EC 1.2.1.3, 1.1.1.70
   H2O + NADP + 4-Aminobutanal -> 2 H+ + NADPH + GABA  (cytosol)
   Genes: k141_16491_4642_3218

6. 4-aminobutanal:NAD+ 1-oxidoreductase, EC 1.2.1.19, 1.5.1.35
   H2O + NAD + 4-Aminobutanal -> 2 H+ + NADH + GABA  (cytosol)
   Genes: k141_16491_4642_3218

7. Indole-3-acetaldehyde:NAD+ oxidoreductase, EC 1.2.1.3, 1.1.1.70
   H2O + NAD + Indoleacetaldehyde <-> 2 H+ + NADH + Indoleacetate  (cytosol)
   Genes: k141_16491_4642_3218

8. 2-Propyn-1-al:NAD+ oxidoreductase, EC 1.2.1.3, 1.1.1.70
   H2O + NAD + 2-Propyn-1-al <-> 2 H+ + NADH + Propynoate  (cytosol)
   Genes: k141_16491_4642_3218

9. D-Glucuronolactone:NAD+ oxidoreductase, EC 1.2.1.3, 1.1.1.70
   2 H2O + NAD + Glucurone -> 3 H+ + NADH + D-Glucarate  (cytosol)
   Genes: k141_16491_4642_3218

10. 4-Trimethylammoniobutanal:NAD+ 1-oxidoreductase, EC 1.2.1.3, 1.1.1.70
   H2O + NAD + 4-Trimethylammoniobutanal <-> 2 H+ + NADH + gamma-butyrobetaine  (cytosol)
   Genes: k141_16491_4642_3218

11. 3,4-Dihydroxyphenylacetaldehyde:NAD+ oxidoreductase, EC 1.2.1.29
   H2O + NAD + Protocatechuatealdehyde <-> 2 H+ + NADH + Homoprotocatechuate  (cytosol)
   Genes: k141_16491_4690_3224

12. (S)-Methylmalonate semialdehyde:NAD+ oxidoreductase, EC 1.2.1.3, 1.1.1.70
   H2O + NAD + 3-Oxo-2-methylpropanoate <-> 2 H+ + NADH + Methylmalonate  (cytosol)
   Genes: k141_16491_4642_3218

13. Imidazole acetaldehyde:NAD+ oxidoreductase, EC 1.2.1.3, 1.1.1.70
   H2O + NAD + Imidazole acetaldehyde <-> 2 H+ + NADH + 4-Imidazoleacetate  (cytosol)
   Genes: k141_16491_4642_3218

14. 3alpha,7alpha-Dihydroxy-5beta-cholestan-26-al:NAD+ oxidoreductase, EC 1.2.1.3, 1.1.1.70
   H2O + NAD + 3alpha,7alpha-Dihydroxy-5beta-cholestan-26-al <-> 2 H+ + NADH + 3alpha,7alpha-Dihydroxy-5beta-cholestanate  (cytosol)
   Genes: k141_16491_4642_3218

15. 3,4-Dihydroxymandelaldehyde:NAD+ oxidoreductase, EC 1.2.1.5
   H2O + NAD + 3,4-Dihydroxymandelaldehyde <-> 2 H+ + NADH + Dihydroxymandelic acid  (cytosol)
   Genes: k141_16491_4642_3218

16. 3-Methoxy-4-hydroxyphenylglycolaldehyde:NAD+ oxidoreductase, EC 1.2.1.5
   H2O + NAD + 3-Methoxy-4-hydroxyphenylglycolaldehyde <-> 2 H+ + NADH + Vanillylmandelic acid  (cytosol)
   Genes: k141_16491_4642_3218

17. 5-Hydroxyindoleacetaldehyde:NAD+ oxidoreductase, EC 1.2.1.3, 1.1.1.70
   H2O + NAD + 5-Hydroxyindoleacetaldehyde <-> 2 H+ + NADH + 5-Hydroxyindoleacetate  (cytosol)
   Genes: k141_16491_4642_3218

18. N4-Acetylaminobutanal:NAD+ oxidoreductase, EC 1.2.1.3, 1.1.1.70
   H2O + NAD + N4-Acetylaminobutanal <-> 2 H+ + NADH + 4-Acetamidobutanoate  (cytosol)
   Genes: k141_16491_4642_3218

19. Chloroacetaldehyde:NAD+ oxidoreductase, EC 1.2.1.3, 1.1.1.70
   H2O + NAD + 2-Chloroethanal <-> 2 H+ + NADH + Chloroacetic acid  (cytosol)
   Genes: k141_16491_4642_3218

20. Aldehyde:NAD+ oxidoreductase, EC 1.2.1.3, 1.1.1.70
   H2O + NAD + Perillaldehyde <-> 2 H+ + NADH + Perillic acid  (cytosol)
   Genes: k141_16491_4642_3218

21. 1-octanal dehydrogenase (NAD+), EC 1.2.1.3, 1.1.1.70
   H2O + NAD + octanal <-> 2 H+ + NADH + octanoate  (cytosol)
   Genes: k141_16491_4642_3218

22. fatty aldehyde dehydrogenase, EC 1.2.1.3, 1.1.1.70
   H2O + NAD + 1-Octanal <-> 2 H+ + NADH + octanoate  (cytosol)
   Genes: k141_16491_4642_3218

23. 3-Butyn-1-al:NAD+ oxidoreductase, EC 1.2.1.3, 1.1.1.70
   H2O + NAD + 3-Butyn-1-al <-> 2 H+ + NADH + 3-Butynoate  (cytosol)
   Genes: k141_16491_4642_3218